Aminoacyl-tRNA biosynthesis in Fusarium graminearum
Subsystem of Fusarium_graminearum_carvefungi_after_stoichiometry_correction (JorgeAEP/JorgeEspejel_MasterThesis), a genome-scale metabolic model of Fusarium graminearum. It holds 19 reactions and 21 genes.
The model file names no subsystems; reactions are grouped by the subsystem or pathway that their identifiers have in BiGG, VMH, KEGG or MetaCyc, so a group may be only a fragment of its pathway.

1. L-Tyrosine:tRNA(Tyr) ligase (AMP-forming) (6.1.1.1)
   ATP(4-) + TRNA(Tyr) + L-tyrosine zwitterion → AMP(2-) + diphosphate(3-) + Tyr-tRNA(Tyr)  (cytosol)
   Genes: XP_011316453.1

2. L-Methionine:tRNAMet ligase (AMP-forming) (6.1.1.10)
   ATP(4-) + L-methionine zwitterion + TRNA(Met) → AMP(2-) + Met-tRNA(Met) + diphosphate(3-)  (cytosol)
   Genes: FGSG_05769

3. L-Serine:tRNA(Ser) ligase (AMP-forming) (6.1.1.11)
   ATP(4-) + L-serine zwitterion + TRNA(Ser) → AMP(2-) + diphosphate(3-) + Ser-tRNA(Ser)  (cytosol)
   Genes: FGSG_04384

4. L-Aspartate:tRNA(Asp) ligase (AMP-forming) (6.1.1.12|6.1.1.23)
   L-aspartate + ATP(4-) + TRNA(Asp) → AMP(2-) + Asp-tRNA(Asp) + diphosphate(3-)  (cytosol)
   Genes: FGSG_01976

5. glycine:tRNA(Gly) ligase (AMP-forming) (6.1.1.14)
   ATP(4-) + glycine zwitterion + TRNA(Gly) → AMP(2-) + Gly-tRNA(Gly) + diphosphate(3-)  (cytosol)
   Genes: XP_011326635.1

6. L-proline:tRNA(Pro) ligase (AMP-forming) (6.1.1.15)
   ATP(4-) + L-proline zwitterion + TRNA(Pro) → AMP(2-) + diphosphate(3-) + Pro-tRNA(Pro)  (cytosol)
   Genes: FGSG_13130

7. L-Cysteine:tRNA(Cys) ligase (AMP-forming) (6.1.1.16)
   ATP(4-) + L-cysteine zwitterion + TRNA(Cys) → AMP(2-) + Cys-tRNA(Cys) + diphosphate(3-)  (cytosol)
   Genes: XP_011324575.1

8. L-Glutamine:tRNA(Gln) ligase (AMP-forming) (6.1.1.18)
   ATP(4-) + L-glutamine zwitterion + TRNA(Gln) → AMP(2-) + Gln-tRNA(Gln) + diphosphate(3-)  (cytosol)
   Genes: XP_011318493.1

9. L-Arginine:tRNA(Arg) ligase (AMP-forming) (6.1.1.19)
   L-argininium + ATP(4-) + TRNA(Arg) → AMP(2-) + Arg-tRNA(Arg) + diphosphate(3-)  (cytosol)
   Genes: FGSG_11822 or XP_011326192.1

10. L-Tryptophan -tRNA(Trp) ligase (AMP-forming) (6.1.1.2)
   ATP(4-) + TRNA(Trp) + L-tryptophan zwitterion → AMP(2-) + diphosphate(3-) + Trp-tRNA(Trp)  (cytosol)
   Genes: XP_011319078.1

11. L-Phenylalanine:tRNA(Ala) ligase (AMP-forming) (6.1.1.20)
   ATP(4-) + L-phenylalanine zwitterion + TRNA(Phe) → AMP(2-) + Phe-tRNA(Phe) + diphosphate(3-)  (cytosol)
   Genes: XP_011323968.1

12. L-Histidine:tRNA(His) ligase (AMP-forming) (6.1.1.21)
   ATP(4-) + L-histidine zwitterion + TRNA(His) → AMP(2-) + His-tRNA(His) + diphosphate(3-)  (cytosol)
   Genes: XP_011326540.1

13. L-Asparagine:tRNA(Asn) ligase (AMP-forming) (6.1.1.22)
   L-asparagine zwitterion + ATP(4-) + TRNA(Asn) → AMP(2-) + Asn-tRNA(Asn) + diphosphate(3-)  (cytosol)
   Genes: XP_011319847.1 or FGSG_10797

14. L-Threonine:tRNA(Thr) ligase (AMP-forming) (6.1.1.3)
   ATP(4-) + L-threonine zwitterion + TRNA(Thr) → AMP(2-) + diphosphate(3-) + Thr-tRNA(Thr)  (cytosol)
   Genes: XP_011317025.1

15. L-Leucine:tRNA(Leu) ligase (AMP-forming) (6.1.1.4)
   ATP(4-) + L-leucine zwitterion + TRNA(Leu) → AMP(2-) + Leu-tRNA(Leu) + diphosphate(3-)  (cytosol)
   Genes: XP_011324628.1

16. L-Isoleucine:tRNA(Ile) ligase (AMP-forming) (6.1.1.5)
   ATP(4-) + L-isoleucine zwitterion + TRNA(Ile) → AMP(2-) + Ile-tRNA(Ile) + diphosphate(3-)  (cytosol)
   Genes: FGSG_05514

17. L-lysine:tRNALys ligase (AMP-forming) (6.1.1.6)
   ATP(4-) + L-lysinium + TRNA(Lys) → AMP(2-) + Lys-tRNA(Lys) + diphosphate(3-)  (cytosol)
   Genes: FGSG_05364

18. L-Alanine:tRNA(Ala) ligase (AMP-forming) (6.1.1.7)
   L-alanine zwitterion + ATP(4-) + TRNA(Ala) → Ala-tRNA(Ala) + AMP(2-) + diphosphate(3-)  (cytosol)
   Genes: XP_011316641.1

19. L-Valine:tRNAVal ligase (AMP-forming) (6.1.1.9)
   ATP(4-) + TRNA(Val) + L-valine zwitterion → AMP(2-) + diphosphate(3-) + Val-tRNA(Val)  (cytosol)
   Genes: XP_011326504.1